Model Exported from COBRA Toolbox (h-escoffier/MetabolicMediaLibrary): Bile acid synthesis (part 1 of 2)
Organism: Homo sapiens
232 reactions and 58 genes.

1. Cholesterol 25-Hydroxylase (CH25H)
   Oxygen + H+ + NADPH + Cholesterol => H2O + NADP+ + 25-Hydroxycholesterol  (endoplasmic_reticulum)
   Genes: CH25H

2. Oxysterol 7Alpha-Hydroxylase (P4507B11r), EC 1.14.13.100
   Oxygen + H+ + NADPH + 25-Hydroxycholesterol => H2O + NADP+ + 7Alpha,25-Dihydroxycholesterol  (endoplasmic_reticulum)
   Genes: CYP7B1
   Note: NJ - added, substrates by analogy to other xol hydroxylase reactions (NADH in general can be used in place of NADPH)

3. HMR_1778, EC 1.14.13.15
   H+ + NADH + 7Alpha,25-Dihydroxycholest-4-En-3-One <=> NAD+ + 7Alpha,25-Dihydroxycholesterol  (endoplasmic_reticulum)

4. Cholest-5-Ene-3Beta, 7Alpha-Diol:NAD+ 3-Oxidoreductase Bile Acid Biosynthesis (r0672), EC 1.1.1.181
   NADP+ + 25-Hydroxycholesterol <=> H+ + NADPH + 7Alpha-Hydroxycholest-4-En-3-One  (endoplasmic_reticulum)
   Genes: HSD3B7
   Evidence: PMID 12679481

5. Sterol 12-Alpha-Hydroxylase (P4508B11r), EC 1.14.13.95
   Oxygen + H+ + NADPH + 7Alpha-Hydroxycholest-4-En-3-One => H2O + NADP+ + 7Alpha,12Alpha-Dihydroxycholest-4-En-3-One  (endoplasmic_reticulum)
   Genes: CYP8B1
   Note: NJ - added, substrates by analogy to other xol hydroxylase reactions (NADH and NADPH can both be used)

6. Active Transport (r1025)
   H2O [endoplasmic_reticulum] + ATP [endoplasmic_reticulum] + 7Alpha,12Alpha-Dihydroxycholest-4-En-3-One [endoplasmic_reticulum] => 7Alpha,12Alpha-Dihydroxycholest-4-En-3-One [cytoplasm] + ADP [endoplasmic_reticulum] + H+ [endoplasmic_reticulum] + Orthophosphate [endoplasmic_reticulum]
   Evidence: PMID 12543708

7. Aldo-Keto Reductase Family 1, Member D1 (Delta 4-3-Ketosteroid-5-Beta-Reductase) (AKR1D2), EC 1.3.99.6
   H+ + NADPH + 7Alpha,12Alpha-Dihydroxycholest-4-En-3-One => NADP+ + 7Alpha,12Alpha-Dihydroxy-5Beta-Cholestan-3-One  (cytoplasm)
   Genes: AKR1D1

8. Aldo-Keto Reductase Family 1, Member C4 (Chlordecone Reductase (AKR1C42), EC 1.1.1.50
   H+ + NADH + 7Alpha,12Alpha-Dihydroxy-5Beta-Cholestan-3-One => NAD+ + 5Beta-Cholestane-3Alpha,7Alpha,12Alpha-Triol  (cytoplasm)
   Genes: AKR1C4

9. 5Beta-Cholestane-3Alpha, 7Alpha, 12Alpha-Triol, NADPH:Oxygen Oxidoreductase (26-Hydroxylating) Bile Acid Biosynthesis (r0741), EC 1.14.13.15
   Oxygen + H+ + NADPH + 5Beta-Cholestane-3Alpha,7Alpha,12Alpha-Triol => H2O + NADP+ + 5Beta-Cholestane-3Alpha,7Alpha,12Alpha,26-Tetrol  (cytoplasm)
   Genes: CYP27A1
   Evidence: PMID 1591235, 271969, 4026854, 7077149
   Note: IT - HepatoNet mapping of HC01455 to dhochoylcoa was wrong, xoltetrol is correct mapping. Therefore, r0742 is identical to P45027A11m and r0741 is cytosol version of P45027A11m

10. RE2625 (RE2625C), EC 1.14.13.67
   NAD+ + 5Beta-Cholestane-3Alpha,7Alpha,12Alpha,26-Tetrol <=> H+ + NADH + 3Alpha,7Alpha,12Alpha-Trihydroxy-5Beta-Cholestan-27-Al  (cytoplasm)
   Evidence: PMID 9660774

11. RE2626 (RE2626C)
   H2O + NADP+ + 3Alpha,7Alpha,12Alpha-Trihydroxy-5Beta-Cholestan-27-Al <=> 2 H+ + NADPH + 3Alpha,7Alpha,12Alpha-Trihydroxy-5Beta-Cholestanoate  (cytoplasm)
   Evidence: PMID 9210654, 9660774

12. Aldehyde Dehydrogenase (NAD+) (RE3346C), EC 1.2.1.3
   2 H+ + NADH + 3Alpha,7Alpha,12Alpha-Trihydroxy-5Beta-Cholestanoate <=> H2O + NAD+ + 3Alpha,7Alpha,12Alpha-Trihydroxy-5Beta-Cholestan-27-Al  (cytoplasm)
   Genes: ALDH9A1 or ALDH3A1
   Evidence: PMID 1591235

13. RE3252 (RE3252C)
   5Beta-Cholestane-3Alpha,7Alpha,12Alpha,27,27-Pentaol <=> H2O + 3Alpha,7Alpha,12Alpha-Trihydroxy-5Beta-Cholestan-27-Al  (cytoplasm)
   Evidence: PMID 9210654, 9660774

14. Cholate Coenzyme A Ligase (HMR_1627), EC 6.2.1.7
   ATP + CoA + 3Alpha,7Alpha,12Alpha-Trihydroxy-5Beta-Cholestanoate => AMP + Diphosphate + (25R)-3Alpha,7Alpha,12Alpha-Trihydroxy-5Beta-Cholestan-26-Oyl Coenzyme A  (cytoplasm)
   Genes: SLC27A5 or SLC27A2
   Evidence: PMID 10479480, 10749848, 11980911

15. RE3251 (RE3251C)
   Oxygen + H+ + NADPH + 5Beta-Cholestane-3Alpha,7Alpha,12Alpha,26-Tetrol => H2O + NADP+ + 5Beta-Cholestane-3Alpha,7Alpha,12Alpha,27,27-Pentaol  (cytoplasm)
   Evidence: PMID 9210654, 9660774

16. 3Alpha, 7Alpha, 12Alpha-Trihydroxy-5Beta-Cholestane:NADP+ Oxidoreductase (B-Specific) (r0750), EC 1.1.1.50
   NADP+ + 5Beta-Cholestane-3Alpha,7Alpha,12Alpha-Triol <=> H+ + NADPH + 7Alpha,12Alpha-Dihydroxy-5Beta-Cholestan-3-One  (cytoplasm)
   Genes: AKR1C4
   Evidence: PMID 1591235, 3459552

17. Quinine 3-Monooxygenase (RE1806C), EC 1.14.13.67
   Oxygen + H+ + NADPH + 5Beta-Cholestane-3Alpha,7Alpha,12Alpha-Triol => H2O + NADP+ + 5Beta-Cholestane-3Alpha,7Alpha,12Alpha,25-Tetrol  (cytoplasm)
   Evidence: PMID 10706592, 11454857, 9931427

18. Quinine 3-Monooxygenase (RE1809C), EC 1.14.13.67
   Oxygen + H+ + NADPH + 5Beta-Cholestane-3Alpha,7Alpha,12Alpha,25-Tetrol => H2O + NADP+ + 5Beta-Cholestane-3Alpha,7Alpha,12Alpha,23,25-Pentol  (cytoplasm)
   Evidence: PMID 10706592, 11454857, 9931427

19. Quinine 3-Monooxygenase (RE1811C), EC 1.14.13.67
   Oxygen + H+ + NADPH + 5Beta-Cholestane-3Alpha,7Alpha,12Alpha,25-Tetrol => H2O + NADP+ + 5Beta-Cholestane-3Alpha,7Alpha,12Alpha,24R,25-Pentol  (cytoplasm)
   Evidence: PMID 10706592, 11454857, 9931427

20. Quinine 3-Monooxygenase (RE1812C), EC 1.14.13.67
   Oxygen + H+ + NADPH + 5Beta-Cholestane-3Alpha,7Alpha,12Alpha,25-Tetrol => H2O + NADP+ + 5Beta-Cholestane-3Alpha,7Alpha,12Alpha,25,27-Pentol  (cytoplasm)
   Evidence: PMID 10706592, 11454857, 9931427

21. Sterol 12-Alpha-Hydroxylase (NADH) (P4508B13r)
   Oxygen + H+ + NADH + 7Alpha-Hydroxycholest-4-En-3-One => H2O + NAD+ + 7Alpha,12Alpha-Dihydroxycholest-4-En-3-One  (endoplasmic_reticulum)
   Genes: CYP8B1
   Note: NJ - added, substrates by analogy to other xol hydroxylase reactions (NADH and NADPH can both be used)

22. Steroid Delta-Isomerase (RE1796R), EC 5.3.3.1
   NAD+ + 20-Hydroxycholesterol <=> H+ + NADH + 7Alpha-Hydroxycholest-4-En-3-One  (endoplasmic_reticulum)
   Genes: HSD3B1 or HSD3B2
   Evidence: PMID 10599696, 11067870, 11454857, 1401999

23. RE2814 (RE2814R), EC 3.5.1.14
   NAD+ + 27-Hydroxycholesterol <=> H+ + NADH + 7Alpha-Hydroxycholest-4-En-3-One  (endoplasmic_reticulum)

24. 5-Beta-Cholestane-3-Alpha, 7-Alpha, 12-Alpha-Triol 27-Hydroxylase (P45027A11m), EC 1.14.13.15
   Oxygen + H+ + NADPH + 5Beta-Cholestane-3Alpha,7Alpha,12Alpha-Triol => H2O + NADP+ + 5Beta-Cholestane-3Alpha,7Alpha,12Alpha,26-Tetrol  (mitochondrion)
   Genes: CYP27A1
   Note: from uniprot NJ

25. 5-Beta-Cholestane-3-Alpha, 7-Alpha, 12-Alpha-Triol 27-Hydroxylase (P45027A12m), EC 1.14.13.15
   NADP+ + 5Beta-Cholestane-3Alpha,7Alpha,12Alpha,26-Tetrol => H+ + NADPH + 3Alpha,7Alpha,12Alpha-Trihydroxy-5Beta-Cholestan-26-Al  (mitochondrion)
   Genes: CYP27A1
   Note: from uniprot Russell - bile acid biosynthesis review paper in human recon citation db NJ

26. 5-Beta-Cholestane-3-Alpha, 7-Alpha, 12-Alpha-Triol 27-Hydroxylase (P45027A13m), EC 1.14.13.15
   Oxygen + NADPH + 3Alpha,7Alpha,12Alpha-Trihydroxy-5Beta-Cholestan-26-Al => H2O + NADP+ + 3Alpha,7Alpha,12Alpha-Trihydroxy-5Beta-Cholestanoate  (mitochondrion)
   Genes: CYP27A1
   Note: from uniprot NJ

27. RE2626M
   H2O + NADP+ + 3Alpha,7Alpha,12Alpha-Trihydroxy-5Beta-Cholestan-27-Al <=> 2 H+ + NADPH + 3Alpha,7Alpha,12Alpha-Trihydroxy-5Beta-Cholestanoate  (mitochondrion)
   Genes: CYP27A1
   Evidence: PMID 9210654, 9660774

28. Aldehyde Dehydrogenase (NAD+) (RE3346M), EC 1.2.1.3
   2 H+ + NADH + 3Alpha,7Alpha,12Alpha-Trihydroxy-5Beta-Cholestanoate => H2O + NAD+ + 3Alpha,7Alpha,12Alpha-Trihydroxy-5Beta-Cholestan-27-Al  (mitochondrion)
   Genes: ALDH2 or ALDH1B1 or ALDH7A1
   Evidence: PMID 1591235

29. RE2625M, EC 1.14.13.67
   NAD+ + 5Beta-Cholestane-3Alpha,7Alpha,12Alpha,26-Tetrol <=> H+ + NADH + 3Alpha,7Alpha,12Alpha-Trihydroxy-5Beta-Cholestan-27-Al  (mitochondrion)
   Genes: CYP27A1
   Evidence: PMID 9660774

30. Cholestanetriol 26-Monooxygenase (HMR_1807), EC 1.14.13.15
   H2O + 3Alpha,7Alpha,12Alpha-Trihydroxy-5Beta-Cholestan-27-Al <=> 5Beta-Cholestane-3Alpha,7Alpha,12Alpha,27,27-Pentaol  (mitochondrion)
   Genes: CYP27A1
   Evidence: PMID 9210654, 9660774

31. RE3251 (RE3251M)
   Oxygen + H+ + NADPH + 5Beta-Cholestane-3Alpha,7Alpha,12Alpha,26-Tetrol => H2O + NADP+ + 5Beta-Cholestane-3Alpha,7Alpha,12Alpha,27,27-Pentaol  (mitochondrion)
   Genes: CYP27A1
   Evidence: PMID 9210654, 9660774

32. 5-Beta-Cytochrome P450, Family 27, Subfamily A, Polypeptide 1 (P45027A14m), EC 1.14.13.15
   Oxygen + H+ + NADPH + 5Beta-Cholestane-3Alpha,7Alpha-Diol => H2O + NADP+ + 5Beta-Cholestane-3Alpha,7Alpha,26-Triol  (mitochondrion)
   Genes: CYP27A1
   Note: from uniprot NJ

33. 5-Beta-Cytochrome P450, Family 27, Subfamily A, Polypeptide 1 (P45027A15m), EC 1.14.13.15
   Oxygen + H+ + NADPH + 5Beta-Cholestane-3Alpha,7Alpha,26-Triol => 2 H2O + NADP+ + 3Alpha,7Alpha-Dihydroxy-5Beta-Cholestan-26-Al  (mitochondrion)
   Genes: CYP27A1
   Note: from uniprot NJ

34. Cytochrome P450 27 (P45027A16m), EC 1.14.13.15
   Oxygen + NADPH + 3Alpha,7Alpha-Dihydroxy-5Beta-Cholestan-26-Al => H2O + NADP+ + 3Alpha,7Alpha-Dihydroxy-5Beta-Cholestanate  (mitochondrion)
   Genes: CYP27A1
   Note: from uniprot NJ

35. RE1807 (RE1807M), EC 1.14.13.67
   H2O + NADP+ + 3Alpha,7Alpha-Dihydroxy-5Beta-Cholestan-26-Al <=> 2 H+ + NADPH + 3Alpha,7Alpha-Dihydroxy-5Beta-Cholestanate  (mitochondrion)
   Genes: CYP27A1
   Evidence: PMID 9660774

36. RE1804M, EC 1.5.3.11
   NAD+ + 5Beta-Cholestane-3Alpha,7Alpha,26-Triol <=> H+ + NADH + 3Alpha,7Alpha-Dihydroxy-5Beta-Cholestan-26-Al  (mitochondrion)
   Genes: CYP27A1
   Evidence: PMID 9660774

37. Cholestanetriol 26-Monooxygenase (HMR_1685), EC 1.14.13.15
   NADP+ + 5Beta-Cholestane-3Alpha,7Alpha,26-Triol => H+ + NADPH + 3Alpha,7Alpha-Dihydroxy-5Beta-Cholestan-26-Al  (mitochondrion)
   Genes: CYP27A1
   Evidence: PMID 1708392, 9660774

38. Cytochrome P450 27 (P45027A1m), EC 1.14.99.9
   Oxygen + H+ + NADPH + Cholesterol => H2O + NADP+ + 27-Hydroxycholesterol  (mitochondrion)
   Genes: CYP27A1

39. RE1827 (RE1827M), EC 5.3.3.1
   NADP+ + 27-Hydroxycholesterol <=> H+ + NADPH + 3Beta-Hydroxy-5-Cholestenal  (mitochondrion)
   Genes: CYP27A1
   Evidence: PMID 9660774

40. RE1830 (RE1830M)
   H2O + NADP+ + 3Beta-Hydroxy-5-Cholestenal <=> 2 H+ + NADPH + 3Beta-Hydroxy-5-Cholestene-27-Oate  (mitochondrion)
   Genes: CYP27A1
   Evidence: PMID 9660774

41. RE1828 (RE1828M)
   Oxygen + H+ + NADPH + 3Beta-Hydroxy-5-Cholestene-27-Oate => H2O + NADP+ + 3Beta,7Alpha-Dihydroxy-5-Cholestenoate  (mitochondrion)
   Genes: CYP27A1
   Evidence: PMID 9660774

42. RE1829 (RE1829M), EC 1.14.13.67
   NADP+ + 3Beta,7Alpha-Dihydroxy-5-Cholestenoate <=> H+ + NADPH + 7Alpha-Hydroxy-3-Oxo-4-Cholestenoic Acid Anion  (mitochondrion)
   Genes: CYP27A1
   Evidence: PMID 9660774

43. RE2814 (RE2814M), EC 3.5.1.14
   NAD+ + 27-Hydroxycholesterol <=> H+ + NADH + 7Alpha-Hydroxycholest-4-En-3-One  (mitochondrion)

44. Steroid Delta-Isomerase (RE1796M), EC 5.3.3.1
   NAD+ + 20-Hydroxycholesterol <=> H+ + NADH + 7Alpha-Hydroxycholest-4-En-3-One  (mitochondrion)
   Genes: HSD3B1 or HSD3B2
   Evidence: PMID 10599696, 11067870, 11454857, 1401999

45. 3Alpha-Hydroxysteroid 3-Dehydrogenase (Si-Specific) (RE1810M), EC 1.1.1.50
   2 NADP+ + 5Beta-Cholestane-3Alpha,7Alpha-Diol <=> 2 H+ + 2 NADPH + 7Alpha-Hydroxycholest-4-En-3-One  (mitochondrion)
   Evidence: PMID 11454857

46. HMR_1798, EC 1.14.13.-
   Oxygen + H+ + NADPH + 27-Hydroxycholesterol => H2O + NADP+ + 7Alpha,27-Dihydroxycholesterol  (mitochondrion)
   Genes: CYP2E1 or CYP27A1
   Evidence: PMID 11181760, 11067870, 11454857

47. Cholestanetriol 26-Monooxygenase (HMR_1800), EC 1.14.13.15
   Oxygen + NADPH + 7Alpha,27-Dihydroxycholesterol => H2O + 2 H+ + NADP+ + 3Beta,7Alpha-Dihydroxy-5-Cholestenoate  (mitochondrion)
   Genes: CYP27A1
   Evidence: PMID 9660774

48. Cytochrome P450, Family 46, Subfamily A, Polypeptide 1 (P45046A1r), EC 1.14.13.98
   Oxygen + H+ + NADPH + Cholesterol => H2O + NADP+ + (24S)-24-Hydroxycholesterol  (endoplasmic_reticulum)
   Genes: CYP46A1

49. Oxysterol 7-Alpha-Hydroxylase (P45039A1r), EC 1.14.13.15
   Oxygen + H+ + NADPH + (24S)-24-Hydroxycholesterol => H2O + NADP+ + (24S)-7Alpha,24-Dihydroxycholesterol  (endoplasmic_reticulum)
   Genes: CYP39A1
   Note: NJ - by analogy/similarity to xol hydrolase reactions (NADPH w/ O2 - NADH also noted to be cofactor if needed)

50. Cytochrome P450, Family 7, Subfamily A, Polypeptide 1 (P4507A1r), EC 1.14.13.17
   Oxygen + H+ + NADPH + Cholesterol => H2O + NADP+ + 20-Hydroxycholesterol  (endoplasmic_reticulum)
   Genes: CYP7A1

51. Hydroxy-Delta-5-Steroid Dehydrogenase, 3 Beta- And Steroid Delta-Isomerase 7 (HSD3B7P), EC 1.1.1.181
   NADP+ + 20-Hydroxycholesterol => H+ + NADPH + 7Alpha-Hydroxycholest-4-En-3-One  (endoplasmic_reticulum)
   Genes: HSD3B7

52. Very-Long-Chain-Fatty-Acid Coenzyme A Ligase (VLCS2p), EC 6.2.1.7
   CoA + ATP + 3Alpha,7Alpha-Dihydroxy-5Beta-Cholestanate => 3Alpha,7Alpha-Dihydroxy-5Beta-Cholestanoyl Coenzyme A + AMP + Diphosphate  (peroxisome)
   Genes: SLC27A2 or SLC27A5
   Evidence: PMID 10479480

53. Alpha-Methylacyl Coenzyme A Racemase (Reductase) (AMACR2p), EC 5.1.99.4
   0.5 Oxygen + 3Alpha,7Alpha-Dihydroxy-5Beta-Cholestanoyl Coenzyme A => 3Alpha,7Alpha-Dihydroxy-5Beta-Cholest-24-Enoyl Coenzyme A + H2O  (peroxisome)
   Genes: AMACR or AMACR

54. Acyl-Coenzyme A Oxidase 2, Branched Chain (ACOX22x), EC 1.3.3.6
   0.5 Oxygen + FADH2 + 3Alpha,7Alpha-Dihydroxy-5Beta-Cholest-24-Enoyl Coenzyme A => FAD + 3Alpha,7Alpha,24-Trihydroxy-5Beta-Cholestanoyl Coenzyme A  (peroxisome)
   Genes: ACOX2
   Evidence: PMID 11181649

55. Hydroxysteroid (17-Beta) Dehydrogenase 4 (HSD17B42x)
   2 H+ + Oxygen + 3Alpha,7Alpha,24-Trihydroxy-5Beta-Cholestanoyl Coenzyme A + 2 NADPH => 3Alpha,7Alpha-Dihydroxy-5Beta-Cholest-24-Enoyl Coenzyme A + 3 H2O + 2 NADP+  (peroxisome)
   Genes: HSD17B4

56. Peroxisomal Thiolase 2 (SCP2x), EC 2.7.7.4
   8 CoA + 7 3Alpha,7Alpha-Dihydroxy-5Beta-Cholest-24-Enoyl Coenzyme A + 2 H2O + 3 CO2 => 7 Chenodeoxyglycocholoyl Coenzyme A + 8 Propanoyl Coenzyme A  (peroxisome)
   Genes: SCP2
   Evidence: PMID 1703300
   Note: SCP has two transcripts, second isoform specific to peroxisomes, first is specific for cyt and mit need to double check stoichiometry - reaction cofactors (additional coa + release of prop coa) from BM (Roche) Biochemical Pathways version 2 analog added as per KEGG NJ

57. Bile Acid Coenzyme A: Amino Acid N-Acyltransferase (BAAT3x), EC 2.3.1.65
   Glycine + Chenodeoxyglycocholoyl Coenzyme A => CoA + Glycochenodeoxycholate  (peroxisome)
   Genes: BAAT
   Note: third version analog added as per KEGG NJ

58. Propanoyl Coenzyme A:Acetyl Coenzyme A C-Acyltransferase Bile Acid Biosynthesis (r0698), EC 2.3.1.16
   4 H+ + Chenodeoxycholoyl Coenzyme A + Propanoyl Coenzyme A => CoA + H2O + 3Alpha,7Alpha-Dihydroxy-5Beta-Cholestanoyl Coenzyme A  (peroxisome)
   Genes: (ACAA2 and HADHB) or (HADHB and ACAA1)
   Evidence: PMID 1121274, 12543708, 3746130, 6378901

59. Propionyl Coenzyme A C2-Trimethyltridecanoyltransferase (RE1836X), EC 2.3.1.154
   CoA + Oxygen + 3Alpha,7Alpha-Dihydroxy-5Beta-Cholestanoyl Coenzyme A => H2O + Chenodeoxycholoyl Coenzyme A + Propanoyl Coenzyme A  (peroxisome)
   Genes: SCP2
   Evidence: PMID 10706581

60. Bile Acid Coenzyme A: Amino Acid N-Acyltransferase (BAAT4x), EC 2.3.1.65
   Glycine + Chenodeoxycholoyl Coenzyme A => CoA + Glycochenodeoxycholate  (peroxisome)
   Genes: BAAT
   Note: fourth version analog added in similarity to BAAT1x, BAAT2x NJ

61. Palmitoyl Coenzyme A Hydrolase (RE1835X), EC 3.1.2.2
   H2O + Chenodeoxycholoyl Coenzyme A <=> H+ + CoA + Chenodeoxycholate  (peroxisome)
   Genes: ACOT8 or ACOT4 or BAAT
   Evidence: PMID 10817395, 10944470, 11454857, 11673457
   Note: IT - fixed proton

62. Bile Acid-CoA:Amino Acid N-Acyltransferase (RE1845X), EC 2.3.1.65
   Taurine + Chenodeoxycholoyl Coenzyme A <=> CoA + Taurochenodeoxycholate  (peroxisome)
   Genes: BAAT
   Evidence: PMID 11980911
   Note: IT - removed 1 h[c] from compEHMN reaction as they were not necessary

63. Palmitoyl Coenzyme A Hydrolase (RE2649X), EC 3.1.2.2
   H2O + Propanoyl Coenzyme A <=> H+ + CoA + Propionate  (peroxisome)
   Genes: ACOT8 or ACOT4 or BAAT
   Evidence: PMID 11013297
   Note: IT - fixed proton

64. Alpha-Methylacyl Coenzyme A Racemase (HMR_1703), EC 5.1.99.4
   3Alpha,7Alpha-Dihydroxy-5Beta-Cholestanoyl Coenzyme A <=> 25(S)Dhca Coenzyme A  (peroxisome)
   Genes: AMACR
   Evidence: PMID 7649182, 11060344, 10655068

65. 3Alpha, 7Alpha, 12Alpha-Trihydroxy-5Beta-Cholestanoyl Coenzyme A 24-Hydroxylase (HMR_1704), EC 1.17.99.3
   Oxygen + 25(S)Dhca Coenzyme A => Hydrogen Peroxide + 3Alpha,7Alpha-Dihydroxy-5Beta-Cholest-24-Enoyl Coenzyme A  (peroxisome)
   Genes: ACOX2
   Evidence: PMID 8943006, 8387517

66. 3Alpha, 7Alpha, 12Alpha-Trihydroxy-5Beta-Cholest-24-Enoyl Coenzyme A Hydratase (HMR_1706), EC 4.2.1.107
   3Alpha,7Alpha-Dihydroxy-5Beta-Cholest-24-Enoyl Coenzyme A + H2O => 3Alpha,7Alpha,24-Trihydroxy-5Beta-Cholestanoyl Coenzyme A  (peroxisome)
   Genes: HSD17B4
   Evidence: PMID 8902629

67. 3Alpha, 7Alpha, 12Alpha-Trihydroxy-5Beta-Cholest-24-Enoyl Coenzyme A Hydratase (HMR_1708), EC 4.2.1.107
   NAD+ + 3Alpha,7Alpha,24-Trihydroxy-5Beta-Cholestanoyl Coenzyme A => H+ + NADH + 3Alpha,7Alpha-Dihydroxy-24-Oxo-5Beta-Cholestanoyl Coenzyme A  (peroxisome)
   Genes: HSD17B4
   Evidence: PMID 8902629

68. Propanoyl Coenzyme A C-Acyltransferase (HMR_1710), EC 2.3.1.176, 2.3.1.154
   CoA + 3Alpha,7Alpha-Dihydroxy-24-Oxo-5Beta-Cholestanoyl Coenzyme A => Chenodeoxycholoyl Coenzyme A + Propanoyl Coenzyme A  (peroxisome)
   Genes: ACAA1 or SCP2 or MYO5B
   Evidence: PMID 1703300, 10706581

69. Very-Long-Chain-Fatty-Acid Coenzyme A Ligase (VLCS2r), EC 6.2.1.7
   ATP + CoA + 3Alpha,7Alpha-Dihydroxy-5Beta-Cholestanate => 3Alpha,7Alpha-Dihydroxy-5Beta-Cholestanoyl Coenzyme A + AMP + Diphosphate  (endoplasmic_reticulum)
   Genes: SLC27A2 or SLC27A5

70. Alpha-Methylacyl Coenzyme A Racemase (Reductase) (AMACR2r), EC 5.1.99.4
   0.5 Oxygen + 3Alpha,7Alpha-Dihydroxy-5Beta-Cholestanoyl Coenzyme A => H2O + 3Alpha,7Alpha-Dihydroxy-5Beta-Cholest-24-Enoyl Coenzyme A  (endoplasmic_reticulum)
   Genes: AMACR or AMACR

71. Very-Long-Chain-Fatty-Acid Coenzyme A Ligase (VLCSp), EC 6.2.1.7
   CoA + ATP + 3Alpha,7Alpha,12Alpha-Trihydroxy-5Beta-Cholestanoate => (25R)-3Alpha,7Alpha,12Alpha-Trihydroxy-5Beta-Cholestan-26-Oyl Coenzyme A + AMP + Diphosphate  (peroxisome)
   Genes: SLC27A2

72. Alpha-Methylacyl Coenzyme A Racemase (AMACRp), EC 5.1.99.4
   (25R)-3Alpha,7Alpha,12Alpha-Trihydroxy-5Beta-Cholestan-26-Oyl Coenzyme A => (25S)-3Alpha,7Alpha,12Alpha-Trihydroxy-5Beta-Cholestan-26-Oyl Coenzyme A  (peroxisome)
   Genes: AMACR or AMACR
   Note: see Russell bile acid biosynthesis review uniprot NJ

73. Acyl-Coenzyme A Oxidase 2, Branched Chain (ACOX2x), EC 1.3.3.6
   Oxygen + FADH2 + (25S)-3Alpha,7Alpha,12Alpha-Trihydroxy-5Beta-Cholestan-26-Oyl Coenzyme A => FAD + 2 H2O + 3Alpha,7Alpha,12Alpha-Trihydroxy-5Beta-Cholest-24-Enoyl Coenzyme A  (peroxisome)
   Genes: ACOX2

74. Hydroxysteroid (17-Beta) Dehydrogenase 4 (HSD17B4x), EC 3.10.1.1
   H+ + Oxygen + 3Alpha,7Alpha,12Alpha-Trihydroxy-5Beta-Cholest-24-Enoyl Coenzyme A + NADPH => H2O + NADP+ + 3A,7A,12A-Trihydroxy-5B-24-Oxocholestanoyl Coenzyme A  (peroxisome)
   Genes: HSD17B4

75. Peroxisomal Thiolase 2 (SCPx), EC 2.3.1.176
   CoA + 3A,7A,12A-Trihydroxy-5B-24-Oxocholestanoyl Coenzyme A => Choloyl Coenzyme A + Propanoyl Coenzyme A  (peroxisome)
   Genes: SCP2
   Note: SCP has two transcripts, second isoform specific to peroxisomes, first is specific for cyt and mit need to double check stoichiometry - reaction cofactors (additional coa + release of prop coa) from BM (Roche) Biochemical Pathways NJ

76. Bile Acid Coenzyme A: Amino Acid N-Acyltransferase (BAAT1x), EC 2.3.1.65
   Glycine + Choloyl Coenzyme A => CoA + Glycocholate  (peroxisome)
   Genes: BAAT
   Note: glycine or taurine as substrates, produces glycocholic or taurocholic acids respectively NJ

77. Bile Acid Coenzyme A: Amino Acid N-Acyltransferase (BAAT2x), EC 2.3.1.65
   Choloyl Coenzyme A + Taurine => CoA + Taurocholic acid  (peroxisome)
   Genes: BAAT
   Note: glycine or taurine as substrates, produces glycocholic or taurocholic acids respectively NJ

78. Palmitoyl Coenzyme A Hydrolase (RE1834X), EC 3.1.2.2
   H2O + Choloyl Coenzyme A <=> H+ + CoA + Cholate  (peroxisome)
   Genes: ACOT8 or ACOT4 or BAAT
   Evidence: PMID 10817395, 10944470, 11454857, 11673457
   Note: IT - fixed proton

79. (24R, 25R)-3Alpha, 7Alpha, 12Alpha, 24-Tetrahydroxy-5Beta-Cholestanoyl- Coenzyme A Hydro-Lyase Bile Acid Biosynthesis (r0744), EC 4.2.1.107
   H2O + 3Alpha,7Alpha,12Alpha-Trihydroxy-5Beta-Cholest-24-Enoyl Coenzyme A => (24R,25R)-3Alpha,7Alpha,12Alpha,24-Tetrahydroxy-5Beta-Cholestan-26-Oyl Coenzyme A  (peroxisome)
   Genes: HSD17B4
   Evidence: PMID 11330072

80. Hydroxysteroid (17-Beta) Dehydrogenase 4 Bile Acid Biosynthesis (r0743), EC 1.1.1.35
   NAD+ + (24R,25R)-3Alpha,7Alpha,12Alpha,24-Tetrahydroxy-5Beta-Cholestan-26-Oyl Coenzyme A => H+ + NADH + 3A,7A,12A-Trihydroxy-5B-24-Oxocholestanoyl Coenzyme A  (peroxisome)
   Genes: HSD17B4
   Evidence: PMID 11330072

81. Acyl-Coenzyme A Dehydrogenase Family, Member 9 Bile Acid Biosynthesis (r0706), EC 1.3.3.6
   Oxygen + (25R)-3Alpha,7Alpha,12Alpha-Trihydroxy-5Beta-Cholestan-26-Oyl Coenzyme A => Hydrogen Peroxide + 3Alpha,7Alpha,12Alpha-Trihydroxy-5Beta-Cholest-24-Enoyl Coenzyme A  (peroxisome)
   Genes: ACAD9
   Evidence: PMID 11356170, 8943006

82. Very-Long-Chain-Fatty-Acid Coenzyme A Ligase (VLCSr), EC 6.2.1.7
   ATP + CoA + 3Alpha,7Alpha,12Alpha-Trihydroxy-5Beta-Cholestanoate => (25R)-3Alpha,7Alpha,12Alpha-Trihydroxy-5Beta-Cholestan-26-Oyl Coenzyme A + AMP + Diphosphate  (endoplasmic_reticulum)
   Genes: SLC27A2

83. Alpha-Methylacyl Coenzyme A Racemase (AMACRr), EC 5.1.99.4
   (25R)-3Alpha,7Alpha,12Alpha-Trihydroxy-5Beta-Cholestan-26-Oyl Coenzyme A => (25S)-3Alpha,7Alpha,12Alpha-Trihydroxy-5Beta-Cholestan-26-Oyl Coenzyme A  (endoplasmic_reticulum)
   Genes: AMACR or AMACR
   Note: see Russell bile acid biosynthesis review uniprot NJ

84. Xanthosine-5-Phosphate:Ammonia Ligase (AMP-Forming) (r0301), EC 6.3.4.1
   Ammonium + ATP + Xanthylic Acid => 2 H+ + AMP + Diphosphate + Guanosine-5'-Monophosphate  (cytoplasm)
   Genes: GMPS
   Evidence: PMID 6260205, 6698284, 7559506, 7706277, 8089153

85. Cholate:Coa Ligase (AMP-Forming) Bile Acid Biosynthesis (r0573), EC 6.2.1.7
   ATP + CoA + Cholate => AMP + Diphosphate + Choloyl Coenzyme A  (endoplasmic_reticulum)
   Genes: SLC27A5
   Evidence: PMID 10749848, 10884298, 438652

86. 5Beta-Cholestane-3Alpha, 7Alpha, 12Alpha, 26-Tetraol:NAD+ 26-Oxidoreductase Bile Acid Biosynthesis (r0626), EC 1.1.1.161
   NAD+ + 3Alpha,7Alpha-Dihydroxy-5Beta-Cholest-24-Enoyl Coenzyme A => NADH + 3Alpha,7Alpha,12Alpha-Trihydroxy-5Beta-Cholestan-26-Al  (cytoplasm)
   Evidence: PMID 1591235, 6338006

87. 3Alpha, 7Alpha, 12Alpha-Trihydroxy-5Beta-Cholestan-26-Al:NAD+ 26-Oxidoreductase Bile Acid Biosynthesis (r0625), EC 1.2.1.40
   H2O + NAD+ + 3Alpha,7Alpha,12Alpha-Trihydroxy-5Beta-Cholestan-26-Al => 2 H+ + NADH + 3Alpha,7Alpha,12Alpha-Trihydroxy-5Beta-Cholestanoate  (cytoplasm)
   Evidence: PMID 1591235, 5723340, 5914340

88. Choloyl Coenzyme A:Glycine N-Choloyltransferase Bile Acid Biosynthesis (r0629), EC 2.3.1.65
   Glycine + Choloyl Coenzyme A <=> CoA + Glycocholate  (cytoplasm)
   Genes: BAAT
   Evidence: PMID 10884298, 12239217, 12543708, 15026425, 3741411, 6884990

89. Glycocholic acid sulfotransferase (GCASULT), EC 2.8.2.14
   3'-Phosphoadenylyl Sulfate + Glycocholate => H+ + Adenosine 3,5-Bismonophosphate + Glycocholic acid 3-sulfate  (cytoplasm)
   Genes: SULT2A1
   Evidence: PMID 16949895, 19131563, 25210150
   Note: Sulfotransferase-2A1 catalyzes the formation of bile acid sulfates (BA-sulfates) for conjugated and unconjugated bile acids. Bile acid sulfation occurs mainly in the liver but is also detected in the small intestine.

90. Choloyl Coenzyme A:Glycine N-Choloyltransferase Bile Acid Biosynthesis (r0630), EC 2.3.1.65
   Taurine + Choloyl Coenzyme A <=> CoA + Taurocholic acid  (cytoplasm)
   Genes: BAAT
   Evidence: PMID 10884298, 12239217, 12543708, 15026425, 3741411, 6884990

91. Taurocholic acid sulfotransferase (TCASULT), EC 2.8.2.14
   3'-Phosphoadenylyl Sulfate + Taurocholic acid => H+ + Adenosine 3,5-Bismonophosphate + Taurocholic acid 3-sulfate  (cytoplasm)
   Genes: SULT2A1
   Evidence: PMID 16949895, 19131563, 25210150
   Note: Sulfotransferase-2A1 catalyzes the formation of bile acid sulfates (BA-sulfates) for conjugated and unconjugated bile acids. Bile acid sulfation occurs mainly in the liver but is also detected in the small intestine.

92. Chenodeoxycholate:Coa Ligase (AMP-Forming) Bile Acid Biosynthesis (r0650), EC 6.2.1.7
   ATP + CoA + Chenodeoxycholate <=> AMP + Diphosphate + Chenodeoxycholoyl Coenzyme A  (endoplasmic_reticulum)
   Genes: SLC27A5 or SLC27A2
   Evidence: PMID 10749848, 10884298, 15026425, 438652, 6173037

93. Steroid Delta-Isomerase (RE1796C), EC 5.3.3.1
   NAD+ + 20-Hydroxycholesterol <=> H+ + NADH + 7Alpha-Hydroxycholest-4-En-3-One  (cytoplasm)
   Evidence: PMID 10599696, 11067870, 11454857, 1401999

94. Aldo-Keto Reductase Family 1, Member D1 (Delta 4-3-Ketosteroid-5-Beta-Reductase) (AKR1D), EC 1.3.99.6
   H+ + NADPH + 7Alpha-Hydroxycholest-4-En-3-One => NADP+ + 7Alpha-Hydroxy-5Beta-Cholestan-3-One  (cytoplasm)
   Genes: AKR1D1

95. Aldo-Keto Reductase Family 1, Member C4 (Chlordecone Reductase (AKR1C41), EC 1.1.1.50
   H+ + NADH + 7Alpha-Hydroxy-5Beta-Cholestan-3-One => NAD+ + 5Beta-Cholestane-3Alpha,7Alpha-Diol  (cytoplasm)
   Genes: AKR1C4

96. 3Alpha, 7Alpha-Dihydroxy-5Beta-Cholestane:NADP+ Oxidoreductase (B-Specific) (r0747), EC 1.1.1.50
   NADP+ + 5Beta-Cholestane-3Alpha,7Alpha-Diol <=> H+ + NADPH + 7Alpha-Hydroxy-5Beta-Cholestan-3-One  (cytoplasm)
   Genes: AKR1C4
   Evidence: PMID 1554355, 1591235, 3459552

97. RE1826 (RE1826C), EC 1.1.1.1
   Oxygen + H+ + NADPH + 5Beta-Cholestane-3Alpha,7Alpha-Diol => H2O + NADP+ + 5Beta-Cholestane-3Alpha,7Alpha,27-Triol  (cytoplasm)
   Evidence: PMID 11454857

98. RE1804 (RE1804C), EC 1.5.3.11
   NAD+ + 5Beta-Cholestane-3Alpha,7Alpha,27-Triol <=> H+ + NADH + 3Alpha,7Alpha-Dihydroxy-5Beta-Cholestan-26-Al  (cytoplasm)
   Evidence: PMID 9660774

99. 3Alpha, 7Alpha-Dihydroxy-5Beta-Cholestan-26-Al:NAD+ Oxidoreductase Bile Acid Biosynthesis (r0688), EC 1.2.1.3
   H2O + NAD+ + 3Alpha,7Alpha-Dihydroxy-5Beta-Cholestan-26-Al <=> 2 H+ + NADH + 3Alpha,7Alpha-Dihydroxy-5Beta-Cholestanate  (cytoplasm)
   Genes: ALDH3A2 or ALDH2 or ALDH1B1 or ALDH9A1 or ALDH7A1
   Evidence: PMID 11182138, 8155713, 9538213

100. RE1807 (RE1807C), EC 5.3.3.8
   H2O + NADP+ + 3Alpha,7Alpha-Dihydroxy-5Beta-Cholestan-26-Al <=> 2 H+ + NADPH + 3Alpha,7Alpha-Dihydroxy-5Beta-Cholestanate  (cytoplasm)
   Evidence: PMID 9660774

101. Activation of Bile Acid, 3A, 7A-Dihydroxycoprostanic Acid (DCHOLESTANCOAc)
   ATP + CoA + 3Alpha,7Alpha-Dihydroxy-5Beta-Cholestanate => AMP + Diphosphate + 3Alpha,7Alpha-Dihydroxy-5Beta-Cholestanoyl Coenzyme A  (cytoplasm)
   Evidence: PMID 7818501
   Note: Bile acid conjugates are formed by the reaction of bile acid- CoA thioesters with glycine or taurine in a reaction catalysed by a cytoplasmic N-acyltransferase, a well-characterized enzyme specific for bile acids [6,7]. The formation of the bile acid-CoA thioesters is the rate-limiting step in conjugation [8] and occurs in an ATP/Mg2+-dependent reaction.

102. Propionyl Coenzyme A C2-Trimethyltridecanoyltransferase (RE1836C), EC 2.3.1.154
   Oxygen + CoA + 3Alpha,7Alpha-Dihydroxy-5Beta-Cholestanoyl Coenzyme A => H2O + Propanoyl Coenzyme A + Chenodeoxycholoyl Coenzyme A  (cytoplasm)
   Evidence: PMID 10706581

103. Chenodeoxycholate:Coa Ligase (AMP-Forming) Bile Acid Biosynthesis (r0651), EC 6.2.1.7
   ATP + CoA + Chenodeoxycholate <=> AMP + Diphosphate + Chenodeoxycholoyl Coenzyme A  (cytoplasm)
   Genes: SLC27A5
   Evidence: PMID 10749848, 10884298, 15026425, 438652, 6173037

104. Glycine N-Choloyltransferase (r0797), EC 2.3.1.85
   Glycine + Chenodeoxycholoyl Coenzyme A <=> CoA + Glycochenodeoxycholate  (cytoplasm)
   Genes: BAAT
   Evidence: PMID 12810727, 6884990

105. Glycochenodeoxycholic acid sulfotransferase (GCDCASULT), EC 2.8.2.14
   3'-Phosphoadenylyl Sulfate + Glycochenodeoxycholate => H+ + Adenosine 3,5-Bismonophosphate + Glycochenodeoxycholic acid 3-sulfate  (cytoplasm)
   Genes: SULT2A1
   Evidence: PMID 16949895, 19131563, 25210150
   Note: Sulfotransferase-2A1 catalyzes the formation of bile acid sulfates (BA-sulfates) for conjugated and unconjugated bile acids. Bile acid sulfation occurs mainly in the liver but is also detected in the small intestine.

106. Palmitoyl Coenzyme A Hydrolase (RE1835C), EC 3.1.2.2
   H2O + Chenodeoxycholoyl Coenzyme A => H+ + CoA + Chenodeoxycholate  (cytoplasm)
   Genes: ACOT6 or ACOT1 or BAAT
   Evidence: PMID 10817395, 10944470, 11454857, 11673457
   Note: IT - fixed proton

107. Formation of 7-Ketolithocholate (7KLITCHOLc)
   Oxygen + H+ + NADPH + Chenodeoxycholate => 2 H2O + NADP+ + 7-Ketolithocholate  (cytoplasm)
   Evidence: PMID 11344576, 6631218
   Note: Although cholic acid, chenodeoxycholic acid, and deoxycholic acid are the predominent bile acids in human bile (1), small amounts of other bile acids including ursodeoxycholic acid are frequently detected (2). This bile acid is the 7-beta-epimer of chenodeoxycholic acid (Fig. 1) and under normal conditions represents less than 1% of the total biliary bile acids. This report describes the changes in biliary bile acid composition in seven individuals treated with chenodeoxycholic acid for 4 months. Increased amounts of a new bile acid were detected. This bile acid was identified as ursodeoxychol

108. Formation of Ursodeoxycholate (HC02194c)
   H+ + NADPH + 7-Ketolithocholate => NADP+ + Ursodeoxycholate  (cytoplasm)
   Evidence: PMID 11344576, 6631218
   Note: Although cholic acid, chenodeoxycholic acid, and deoxycholic acid are the predominent bile acids in human bile (1), small amounts of other bile acids including ursodeoxycholic acid are frequently detected (2). This bile acid is the 7-beta-epimer of chenodeoxycholic acid (Fig. 1) and under normal conditions represents less than 1% of the total biliary bile acids. This report describes the changes in biliary bile acid composition in seven individuals treated with chenodeoxycholic acid for 4 months. Increased amounts of a new bile acid were detected. This bile acid was identified as ursodeoxychol

109. Formation of Ursodeoxycholyl Coa (URSCHOLCOAc)
   ATP + CoA + Ursodeoxycholate => AMP + Diphosphate + Ursodeoxycholyl Coenzyme A  (cytoplasm)
   Evidence: PMID 11344576, 6631218
   Note: Although cholic acid, chenodeoxycholic acid, and deoxycholic acid are the predominent bile acids in human bile (1), small amounts of other bile acids including ursodeoxycholic acid are frequently detected (2). This bile acid is the 7-beta-epimer of chenodeoxycholic acid (Fig. 1) and under normal conditions represents less than 1% of the total biliary bile acids. This report describes the changes in biliary bile acid composition in seven individuals treated with chenodeoxycholic acid for 4 months. Increased amounts of a new bile acid were detected. This bile acid was identified as ursodeoxychol

110. Formation of Tauroursodeoxycholate (HC02195c)
   Taurine + Ursodeoxycholyl Coenzyme A => H+ + CoA + Tauroursodeoxycholate  (cytoplasm)
   Genes: BAAT
   Evidence: PMID 11344576, 6631218
   Note: Although cholic acid, chenodeoxycholic acid, and deoxycholic acid are the predominent bile acids in human bile (1), small amounts of other bile acids including ursodeoxycholic acid are frequently detected (2). This bile acid is the 7-beta-epimer of chenodeoxycholic acid (Fig. 1) and under normal conditions represents less than 1% of the total biliary bile acids. This report describes the changes in biliary bile acid composition in seven individuals treated with chenodeoxycholic acid for 4 months. Increased amounts of a new bile acid were detected. This bile acid was identified as ursodeoxychol

111. Transport of Bile Acid, Tauroursodeoxycholate, Active Transport (HC02195te)
   H2O [cytoplasm] + ATP [cytoplasm] + Tauroursodeoxycholate [cytoplasm] => H+ [cytoplasm] + ADP [cytoplasm] + Orthophosphate [cytoplasm] + Tauroursodeoxycholate [extracellular]
   Genes: ABCB11 or ABCC3 or ABCC11
   Evidence: PMID 19498215

112. Tauroursodeoxycholic acid sulfotransferase (TUDCASULT), EC 2.8.2.14
   3'-Phosphoadenylyl Sulfate + Tauroursodeoxycholate => H+ + Adenosine 3,5-Bismonophosphate + Tauroursodeoxycholic acid 3-sulfate  (cytoplasm)
   Genes: SULT2A1
   Evidence: PMID 16949895, 19131563, 25210150
   Note: Sulfotransferase-2A1 catalyzes the formation of bile acid sulfates (BA-sulfates) for conjugated and unconjugated bile acids. Bile acid sulfation occurs mainly in the liver but is also detected in the small intestine.

113. Formation of Glycoursodeoxycholate (HC02196c)
   Glycine + Ursodeoxycholyl Coenzyme A => H+ + CoA + Glycoursodeoxycholate  (cytoplasm)
   Genes: BAAT
   Evidence: PMID 11344576, 6631218
   Note: Although cholic acid, chenodeoxycholic acid, and deoxycholic acid are the predominent bile acids in human bile (1), small amounts of other bile acids including ursodeoxycholic acid are frequently detected (2). This bile acid is the 7-beta-epimer of chenodeoxycholic acid (Fig. 1) and under normal conditions represents less than 1% of the total biliary bile acids. This report describes the changes in biliary bile acid composition in seven individuals treated with chenodeoxycholic acid for 4 months. Increased amounts of a new bile acid were detected. This bile acid was identified as ursodeoxychol

114. Transport of Bile Acid, Glycoursodeoxycholate, Active Transport (HC02196te)
   H2O [cytoplasm] + ATP [cytoplasm] + Glycoursodeoxycholate [cytoplasm] => H+ [cytoplasm] + ADP [cytoplasm] + Orthophosphate [cytoplasm] + Glycoursodeoxycholate [extracellular]
   Genes: ABCB11 or ABCC3 or ABCC11
   Evidence: PMID 19498215

115. Glycoursodeoxycholic acid sulfotransferase (GUDCASULT), EC 2.8.2.14
   3'-Phosphoadenylyl Sulfate + Glycoursodeoxycholate => H+ + Adenosine 3,5-Bismonophosphate + Glycoursodeoxycholic acid 3-sulfate  (cytoplasm)
   Genes: SULT2A1
   Evidence: PMID 16949895, 19131563, 25210150
   Note: Sulfotransferase-2A1 catalyzes the formation of bile acid sulfates (BA-sulfates) for conjugated and unconjugated bile acids. Bile acid sulfation occurs mainly in the liver but is also detected in the small intestine.

116. Ursodeoxycholic acid sulfotransferase (UDCASULT), EC 2.8.2.14
   3'-Phosphoadenylyl Sulfate + Ursodeoxycholate => H+ + Adenosine 3,5-Bismonophosphate + Ursodeoxycholic acid 3-sulfate  (cytoplasm)
   Genes: SULT2A1
   Evidence: PMID 16949895, 19131563, 25210150
   Note: Sulfotransferase-2A1 catalyzes the formation of bile acid sulfates (BA-sulfates) for conjugated and unconjugated bile acids. Bile acid sulfation occurs mainly in the liver but is also detected in the small intestine.

117. 3-dehydro-chenodehydroxycholic acid formation (3DHCDCAS), EC 1.14.13.97
   Oxygen + H+ + NADPH + Chenodeoxycholate => 2 H2O + NADP+ + 3-Dehydrochenodeoxychollyc acid; 7oxo-3alpha-hydroxy-5beta-cholan-24-oic acid  (cytoplasm)
   Genes: CYP3A4
   Evidence: PMID 15708356, 17263554
   Note: CYP3A4 converts LCA, DCA, CDCA, and CA into 3-dehydro bile acids.CYP3A4 is also expressed in the small and large intestine. AH